Metabolic pathways - Keratinibaculum paraultunense (part 2 of 4)
KEGG pathway kpar01100
Organism: Keratinibaculum paraultunense (Prokaryotes > Bacteria > other Bacillota > Keratinibaculum)
The steps and any description are KEGG's general ones. This genome's genes are matched to them by orthology.

Histidine biosynthesis, PRPP => histidine (module M00026, partly present)
2. 1-(5-Phospho-D-ribosyl)-ATP <=> Phosphoribosyl-AMP. 1-(5-Phospho-D-ribosyl)-ATP + H2O <=> Phosphoribosyl-AMP + Diphosphate (R04035, EC 3.6.1.31). Catalysed by phosphoribosyl-AMP cyclohydrolase / phosphoribosyl-ATP pyrophosphohydrolase: JL105_00110.
3. Phosphoribosyl-AMP <=> 5-(5-Phospho-D-ribosylaminoformimino)-1-(5-phosphoribosyl)-imidazole-4-carboxamide. Phosphoribosyl-AMP + H2O <=> 5-(5-Phospho-D-ribosylaminoformimino)-1-(5-phosphoribosyl)-imidazole-4-carboxamide (R04037, EC 3.5.4.19). Catalysed by phosphoribosyl-AMP cyclohydrolase / phosphoribosyl-ATP pyrophosphohydrolase: JL105_00110.
4. 5-(5-Phospho-D-ribosylaminoformimino)-1-(5-phosphoribosyl)-imidazole-4-carboxamide <=> N-(5'-Phospho-D-1'-ribulosylformimino)-5-amino-1-(5''-phospho-D-ribosyl)-4-imidazolecarboxamide (R04640, EC 5.3.1.16). Catalysed by phosphoribosylformimino-5-aminoimidazole carboxamide ribotide isomerase: hisA (JL105_00100).
5. N-(5'-Phospho-D-1'-ribulosylformimino)-5-amino-1-(5''-phospho-D-ribosyl)-4-imidazolecarboxamide <=> D-erythro-1-(Imidazol-4-yl)glycerol 3-phosphate. N-(5'-Phospho-D-1'-ribulosylformimino)-5-amino-1-(5''-phospho-D-ribosyl)-4-imidazolecarboxamide + L-Glutamine <=> D-erythro-1-(Imidazol-4-yl)glycerol 3-phosphate + 1-(5'-Phosphoribosyl)-5-amino-4-imidazolecarboxamide + L-Glutamate (R04558, EC 4.3.2.10). Catalysed by imidazole glycerol-phosphate synthase subunit HisF: hisF (JL105_00105).
6. D-erythro-1-(Imidazol-4-yl)glycerol 3-phosphate <=> 3-(Imidazol-4-yl)-2-oxopropyl phosphate. D-erythro-1-(Imidazol-4-yl)glycerol 3-phosphate <=> 3-(Imidazol-4-yl)-2-oxopropyl phosphate + H2O (R03457, EC 4.2.1.19). Catalysed by imidazoleglycerol-phosphate dehydratase: hisB (JL105_00095).
7. 3-(Imidazol-4-yl)-2-oxopropyl phosphate <=> L-Histidinol phosphate. L-Histidinol phosphate + 2-Oxoglutarate <=> 3-(Imidazol-4-yl)-2-oxopropyl phosphate + L-Glutamate (R03243, EC 2.6.1.9). Catalysed by histidinol-phosphate aminotransferase: hisC (JL105_00090), JL105_01905.
8. L-Histidinol phosphate <=> L-Histidinol. L-Histidinol phosphate + H2O <=> L-Histidinol + Orthophosphate (R03013, EC 3.1.3.15). Catalysed by histidinol-phosphatase (PHP family): JL105_06190.
9. L-Histidinol <=> L-Histidinal. L-Histidinol + NAD+ <=> L-Histidinal + NADH + H+ (R03012, EC 1.1.1.23). Catalysed by histidinol dehydrogenase: hisD (JL105_00085).
10. L-Histidinal <=> L-Histidine. L-Histidinal + H2O + NAD+ <=> L-Histidine + NADH + H+ (R01163, EC 1.1.1.23). Catalysed by histidinol dehydrogenase: hisD.

De novo purine biosynthesis, PRPP + glutamine => IMP (module M00048, partly present)
1. 5-Phospho-alpha-D-ribose 1-diphosphate + L-Glutamine <=> 5-Phosphoribosylamine. 5-Phosphoribosylamine + Diphosphate + L-Glutamate <=> L-Glutamine + 5-Phospho-alpha-D-ribose 1-diphosphate + H2O (R01072, EC 2.4.2.14). Catalysed by amidophosphoribosyltransferase: purF (JL105_02100).
2. 5-Phosphoribosylamine <=> 5'-Phosphoribosylglycinamide. ATP + 5-Phosphoribosylamine + Glycine <=> ADP + Orthophosphate + 5'-Phosphoribosylglycinamide (R04144, EC 6.3.4.13). Catalysed by phosphoribosylamine---glycine ligase: purD (JL105_02120).
3. 5'-Phosphoribosylglycinamide <=> 5'-Phosphoribosyl-N-formylglycinamide. 10-Formyltetrahydrofolate + 5'-Phosphoribosylglycinamide <=> Tetrahydrofolate + 5'-Phosphoribosyl-N-formylglycinamide (R04325, EC 2.1.2.2). Catalysed by phosphoribosylglycinamide formyltransferase 1: JL105_02110.
4. 5'-Phosphoribosyl-N-formylglycinamide <=> 2-(Formamido)-N1-(5'-phosphoribosyl)acetamidine. ATP + 5'-Phosphoribosyl-N-formylglycinamide + L-Glutamine + H2O <=> ADP + Orthophosphate + 2-(Formamido)-N1-(5'-phosphoribosyl)acetamidine + L-Glutamate (R04463, EC 6.3.5.3). Catalysed by phosphoribosylformylglycinamidine synthase: JL105_02090.
5. 2-(Formamido)-N1-(5'-phosphoribosyl)acetamidine <=> Aminoimidazole ribotide. ATP + 2-(Formamido)-N1-(5'-phosphoribosyl)acetamidine <=> ADP + Orthophosphate + Aminoimidazole ribotide (R04208, EC 6.3.3.1). Catalysed by phosphoribosylformylglycinamidine cyclo-ligase: JL105_02105.
6. Aminoimidazole ribotide <=> 5-Carboxyamino-1-(5-phospho-D-ribosyl)imidazole. Reaction R07404. No gene is listed for this step.
7. 5-Carboxyamino-1-(5-phospho-D-ribosyl)imidazole <=> 1-(5-Phospho-D-ribosyl)-5-amino-4-imidazolecarboxylate (R07405, EC 5.4.99.18). Catalysed by 5-(carboxyamino)imidazole ribonucleotide mutase: purE (JL105_02095).
8. 1-(5-Phospho-D-ribosyl)-5-amino-4-imidazolecarboxylate <=> 1-(5'-Phosphoribosyl)-5-amino-4-(N-succinocarboxamide)-imidazole. ATP + 1-(5-Phospho-D-ribosyl)-5-amino-4-imidazolecarboxylate + L-Aspartate <=> ADP + Orthophosphate + 1-(5'-Phosphoribosyl)-5-amino-4-(N-succinocarboxamide)-imidazole (R04591, EC 6.3.2.6). Catalysed by phosphoribosylaminoimidazole-succinocarboxamide synthase: JL105_08440.
9. 1-(5'-Phosphoribosyl)-5-amino-4-(N-succinocarboxamide)-imidazole <=> 1-(5'-Phosphoribosyl)-5-amino-4-imidazolecarboxamide. Reaction R04559. No gene is listed for this step.
10. 1-(5'-Phosphoribosyl)-5-amino-4-imidazolecarboxamide <=> 1-(5'-Phosphoribosyl)-5-formamido-4-imidazolecarboxamide. 10-Formyltetrahydrofolate + 1-(5'-Phosphoribosyl)-5-amino-4-imidazolecarboxamide <=> Tetrahydrofolate + 1-(5'-Phosphoribosyl)-5-formamido-4-imidazolecarboxamide (R04560, EC 2.1.2.3). Catalysed by phosphoribosylaminoimidazolecarboxamide formyltransferase / IMP cyclohydrolase: purH (JL105_02115).
11. 1-(5'-Phosphoribosyl)-5-formamido-4-imidazolecarboxamide <=> IMP. IMP + H2O <=> 1-(5'-Phosphoribosyl)-5-formamido-4-imidazolecarboxamide (R01127, EC 3.5.4.10). Catalysed by phosphoribosylaminoimidazolecarboxamide formyltransferase / IMP cyclohydrolase: purH.

Riboflavin biosynthesis, plants and bacteria, GTP => riboflavin/FMN/FAD (module M00125, partly present)
1. GTP <=> 2,5-Diamino-6-(5-phospho-D-ribosylamino)pyrimidin-4(3H)-one. GTP + 4 H2O <=> Formate + 2,5-Diamino-6-(5-phospho-D-ribosylamino)pyrimidin-4(3H)-one + 2 Orthophosphate (R00425, EC 3.5.4.25). Catalysed by 3,4-dihydroxy 2-butanone 4-phosphate synthase / GTP cyclohydrolase II: ribB (JL105_02545), JL105_01645.
2. 2,5-Diamino-6-(5-phospho-D-ribosylamino)pyrimidin-4(3H)-one <=> 5-Amino-6-(5'-phosphoribosylamino)uracil. 2,5-Diamino-6-(5-phospho-D-ribosylamino)pyrimidin-4(3H)-one + H2O <=> 5-Amino-6-(5'-phosphoribosylamino)uracil + Ammonia (R03459, EC 3.5.4.26). Catalysed by diaminohydroxyphosphoribosylaminopyrimidine deaminase / 5-amino-6-(5-phosphoribosylamino)uracil reductase: ribD (JL105_01635).
3. 5-Amino-6-(5'-phosphoribosylamino)uracil <=> 5-Amino-6-(5'-phospho-D-ribitylamino)uracil. 5-Amino-6-(5'-phospho-D-ribitylamino)uracil + NADP+ <=> 5-Amino-6-(5'-phosphoribosylamino)uracil + NADPH + H+ (R03458, EC 1.1.1.193). Catalysed by diaminohydroxyphosphoribosylaminopyrimidine deaminase / 5-amino-6-(5-phosphoribosylamino)uracil reductase: ribD.
4. 5-Amino-6-(5'-phospho-D-ribitylamino)uracil <=> 5-Amino-6-(1-D-ribitylamino)uracil. Reaction R07280. No gene is listed for this step.
5. New starting compound: D-Ribulose 5-phosphate <=> L-3,4-Dihydroxybutan-2-one 4-phosphate. D-Ribulose 5-phosphate <=> L-3,4-Dihydroxybutan-2-one 4-phosphate + Formate (R07281, EC 4.1.99.12). Catalysed by 3,4-dihydroxy 2-butanone 4-phosphate synthase: ribB; 3,4-dihydroxy 2-butanone 4-phosphate synthase / GTP cyclohydrolase II: ribB, JL105_01645.
6. 5-Amino-6-(1-D-ribitylamino)uracil + L-3,4-Dihydroxybutan-2-one 4-phosphate <=> 6,7-Dimethyl-8-(D-ribityl)lumazine. 5-Amino-6-(1-D-ribitylamino)uracil + L-3,4-Dihydroxybutan-2-one 4-phosphate <=> 6,7-Dimethyl-8-(D-ribityl)lumazine + 2 H2O + Orthophosphate (R04457, EC 2.5.1.78). Catalysed by 6,7-dimethyl-8-ribityllumazine synthase: JL105_01650.
7. 6,7-Dimethyl-8-(D-ribityl)lumazine <=> Riboflavin. 2 6,7-Dimethyl-8-(D-ribityl)lumazine <=> Riboflavin + 5-Amino-6-(1-D-ribitylamino)uracil (R00066, EC 2.5.1.9). Catalysed by riboflavin synthase: ribE (JL105_01640).
8. Riboflavin <=> FMN. ATP + Riboflavin <=> ADP + FMN (R00549, EC 2.7.1.26). Catalysed by riboflavin kinase / FMN adenylyltransferase: JL105_05190.
9. FMN <=> FAD. ATP + FMN <=> Diphosphate + FAD (R00161, EC 2.7.7.2). Catalysed by riboflavin kinase / FMN adenylyltransferase: JL105_05190.

Thiamine biosynthesis, prokaryotes, AIR (+ DXP/tyrosine) => TMP/TPP (module M00127, partly present)
1. Sulfur-carrier protein <=> Adenylyl-[sulfur-carrier protein]. Sulfur-carrier protein + ATP <=> Adenylyl-[sulfur-carrier protein] + Diphosphate (R07459, EC 2.7.7.73). Catalysed by sulfur carrier protein ThiS adenylyltransferase: thiF (JL105_02565).
2. Adenylyl-[sulfur-carrier protein] <=> Thiocarboxy-[sulfur-carrier protein]. [Enzyme]-S-sulfanylcysteine + Adenylyl-[sulfur-carrier protein] + Reduced acceptor <=> AMP + Thiocarboxy-[sulfur-carrier protein] + [Enzyme]-cysteine + Acceptor (R07461, EC 2.8.1.4). Catalysed by tRNA uracil 4-sulfurtransferase: thiI (JL105_03565).
3. New starting compound: L-Tyrosine <=> Iminoglycine. L-Tyrosine + S-Adenosyl-L-methionine + Reduced acceptor <=> Iminoglycine + 4-Cresol + 5'-Deoxyadenosine + L-Methionine + Acceptor (R10246, EC 4.1.99.19). Catalysed by 2-iminoacetate synthase: hydG (JL105_01605), thiH (JL105_02555).
4. 1-Deoxy-D-xylulose 5-phosphate + Iminoglycine + Thiocarboxy-[sulfur-carrier protein] <=> 2-[(2R,5Z)-2-Carboxy-4-methylthiazol-5(2H)-ylidene]ethyl phosphate. 1-Deoxy-D-xylulose 5-phosphate + Iminoglycine + Thiocarboxy-[sulfur-carrier protein] <=> 2-[(2R,5Z)-2-Carboxy-4-methylthiazol-5(2H)-ylidene]ethyl phosphate + Sulfur-carrier protein + 2 H2O (R10247, EC 2.8.1.10). Catalysed by thiazole synthase: JL105_02560.
5. 2-[(2R,5Z)-2-Carboxy-4-methylthiazol-5(2H)-ylidene]ethyl phosphate <=> 2-(2-Carboxy-4-methylthiazol-5-yl)ethyl phosphate. Reaction R09977. No gene is listed for this step.
6. New starting compound: Aminoimidazole ribotide <=> 4-Amino-2-methyl-5-(phosphooxymethyl)pyrimidine. Aminoimidazole ribotide + S-Adenosyl-L-methionine <=> 4-Amino-2-methyl-5-(phosphooxymethyl)pyrimidine + 5'-Deoxyadenosine + L-Methionine + Formate + CO (R03472, EC 4.1.99.17). Catalysed by phosphomethylpyrimidine synthase: thiC (JL105_07950).
7. 4-Amino-2-methyl-5-(phosphooxymethyl)pyrimidine <=> 4-Amino-5-hydroxymethyl-2-methylpyrimidine diphosphate. Reaction R04509 (thiD), as in step 3 of module M00899.
8. 4-Amino-5-hydroxymethyl-2-methylpyrimidine diphosphate + 2-(2-Carboxy-4-methylthiazol-5-yl)ethyl phosphate <=> Thiamin monophosphate. 4-Amino-5-hydroxymethyl-2-methylpyrimidine diphosphate + 2-(2-Carboxy-4-methylthiazol-5-yl)ethyl phosphate <=> Thiamin monophosphate + Diphosphate + CO2 (R10712, EC 2.5.1.3). Catalysed by thiamine-phosphate pyrophosphorylase: JL105_02825.
9. Thiamin monophosphate <=> Thiamin diphosphate. Reaction R00617. No gene is listed for this step.

Methionine biosynthesis, aspartate => homoserine => methionine (module M00017, partly present)
1. L-Aspartate <=> 4-Phospho-L-aspartate. Reaction R00480 (JL105_00485, dapG), as in step 1 of module M00526.
2. 4-Phospho-L-aspartate <=> L-Aspartate 4-semialdehyde. Reaction R02291 (JL105_03220), as in step 2 of module M00526.
3. L-Aspartate 4-semialdehyde <=> L-Homoserine. L-Homoserine + NAD+ <=> L-Aspartate 4-semialdehyde + NADH + H+ (R01773, EC 1.1.1.3). Catalysed by homoserine dehydrogenase: JL105_06550. Alternatively: L-Homoserine + NADP+ <=> L-Aspartate 4-semialdehyde + NADPH + H+ (R01775, EC 1.1.1.3). Catalysed by homoserine dehydrogenase: JL105_06550.
4. L-Homoserine <=> O-Succinyl-L-homoserine. Succinyl-CoA + L-Homoserine <=> CoA + O-Succinyl-L-homoserine (R01777, EC 2.3.1.46). Catalysed by homoserine O-succinyltransferase/O-acetyltransferase: JL105_06555.
5. O-Succinyl-L-homoserine <=> L-Cystathionine. Reaction R03260. No gene is listed for this step.
6. From the product of step 3: L-Homoserine <=> O-Phospho-L-homoserine. Reaction R01771. No gene is listed for this step.
7. O-Phospho-L-homoserine <=> L-Cystathionine. Reaction R13363. No gene is listed for this step.
8. L-Cystathionine <=> L-Homocysteine. L-Cystathionine + H2O <=> L-Homocysteine + Ammonia + Pyruvate (R01286, EC 4.4.1.13). Catalysed by cysteine-S-conjugate beta-lyase: JL105_01245.
9. L-Homocysteine <=> L-Methionine. 5-Methyltetrahydrofolate + L-Homocysteine <=> Tetrahydrofolate + L-Methionine (R00946, EC 2.1.1.13). Catalysed by 5-methyltetrahydrofolate--homocysteine methyltransferase: JL105_06535.

C5 isoprenoid biosynthesis, non-mevalonate pathway (module M00096, partly present)
1. D-Glyceraldehyde 3-phosphate + Pyruvate <=> 1-Deoxy-D-xylulose 5-phosphate. Reaction R05636. No gene is listed for this step.
2. 1-Deoxy-D-xylulose 5-phosphate <=> 2-C-Methyl-D-erythritol 4-phosphate. Reaction R05688. No gene is listed for this step.
3. 2-C-Methyl-D-erythritol 4-phosphate <=> 4-(Cytidine 5'-diphospho)-2-C-methyl-D-erythritol. 2-C-Methyl-D-erythritol 4-phosphate + CTP <=> 4-(Cytidine 5'-diphospho)-2-C-methyl-D-erythritol + Diphosphate (R05633, EC 2.7.7.60). Catalysed by 2-C-methyl-D-erythritol 4-phosphate cytidylyltransferase: ispD (JL105_09645).
4. 4-(Cytidine 5'-diphospho)-2-C-methyl-D-erythritol <=> 2-Phospho-4-(cytidine 5'-diphospho)-2-C-methyl-D-erythritol. 4-(Cytidine 5'-diphospho)-2-C-methyl-D-erythritol + ATP <=> 2-Phospho-4-(cytidine 5'-diphospho)-2-C-methyl-D-erythritol + ADP (R05634, EC 2.7.1.148). Catalysed by 4-diphosphocytidyl-2-C-methyl-D-erythritol kinase: JL105_00775.
5. 2-Phospho-4-(cytidine 5'-diphospho)-2-C-methyl-D-erythritol <=> 2-C-Methyl-D-erythritol 2,4-cyclodiphosphate. 2-Phospho-4-(cytidine 5'-diphospho)-2-C-methyl-D-erythritol <=> 2-C-Methyl-D-erythritol 2,4-cyclodiphosphate + CMP (R05637, EC 4.6.1.12). Catalysed by 2-C-methyl-D-erythritol 2,4-cyclodiphosphate synthase: JL105_09640.
6. 2-C-Methyl-D-erythritol 2,4-cyclodiphosphate <=> 1-Hydroxy-2-methyl-2-butenyl 4-diphosphate. 2-C-Methyl-D-erythritol 2,4-cyclodiphosphate + 2 Reduced ferredoxin <=> 1-Hydroxy-2-methyl-2-butenyl 4-diphosphate + H2O + 2 Oxidized ferredoxin (R08689, EC 1.17.7.1). Catalysed by (E)-4-hydroxy-3-methylbut-2-enyl-diphosphate synthase: ispG (JL105_05235). Alternatively: 1-Hydroxy-2-methyl-2-butenyl 4-diphosphate + H2O + Oxidized flavodoxin <=> 2-C-Methyl-D-erythritol 2,4-cyclodiphosphate + Reduced flavodoxin (R10859, EC 1.17.7.3). Catalysed by (E)-4-hydroxy-3-methylbut-2-enyl-diphosphate synthase: ispG.
7. 1-Hydroxy-2-methyl-2-butenyl 4-diphosphate <=> Isopentenyl diphosphate. 1-Hydroxy-2-methyl-2-butenyl 4-diphosphate + 2 Reduced ferredoxin + 2 H+ <=> Isopentenyl diphosphate + 2 Oxidized ferredoxin + H2O (R05884, EC 1.17.7.4). Catalysed by 4-hydroxy-3-methylbut-2-en-1-yl diphosphate reductase: JL105_04995.
8. Isopentenyl diphosphate <=> Dimethylallyl diphosphate (R01123, EC 5.3.3.2). Catalysed by isopentenyl-diphosphate Delta-isomerase: JL105_10400.

Siroheme biosynthesis, glutamyl-tRNA => siroheme (module M00846, partly present)
1. L-Glutamyl-tRNA(Glu) <=> (S)-4-Amino-5-oxopentanoate. L-Glutamyl-tRNA(Glu) + NADPH + H+ <=> (S)-4-Amino-5-oxopentanoate + tRNA(Glu) + NADP+ (R04109, EC 1.2.1.70). Catalysed by glutamyl-tRNA reductase: JL105_10235.
2. (S)-4-Amino-5-oxopentanoate <=> 5-Aminolevulinate. 5-Aminolevulinate <=> (S)-4-Amino-5-oxopentanoate (R02272, EC 5.4.3.8). Catalysed by glutamate-1-semialdehyde 2,1-aminomutase: hemL (JL105_10210).
3. 5-Aminolevulinate <=> Porphobilinogen. 2 5-Aminolevulinate <=> Porphobilinogen + 2 H2O (R00036, EC 4.2.1.24). Catalysed by porphobilinogen synthase: hemB (JL105_10215).
4. Porphobilinogen <=> Hydroxymethylbilane. 4 Porphobilinogen + H2O <=> Hydroxymethylbilane + 4 Ammonia (R00084, EC 2.5.1.61). Catalysed by hydroxymethylbilane synthase: hemC (JL105_10225).
5. Hydroxymethylbilane <=> Uroporphyrinogen III. Hydroxymethylbilane <=> Uroporphyrinogen III + H2O (R03165, EC 4.2.1.75). Catalysed by uroporphyrinogen III methyltransferase / synthase: cobA.
6. Uroporphyrinogen III <=> Precorrin 2. Reaction R03194 (cobA), as in step 1 of module M00924.
7. Precorrin 2 <=> Sirohydrochlorin. Reaction R03947 (JL105_10230), as in step 2 of module M00924.
8. Sirohydrochlorin <=> Siroheme. Reaction R02864. No gene is listed for this step.

Cobalamin biosynthesis, aerobic, uroporphyrinogen III => precorrin 2 => cobyrinate a,c-diamide (module M00925, partly present)
1. Uroporphyrinogen III <=> Precorrin 2. Reaction R03194 (cobA), as in step 1 of module M00924.
2. Precorrin 2 <=> Precorrin 3A. S-Adenosyl-L-methionine + Precorrin 2 <=> S-Adenosyl-L-homocysteine + Precorrin 3A + H+ (R03948, EC 2.1.1.130). Catalysed by precorrin-2/cobalt-factor-2 C20-methyltransferase: cobI.
3. Precorrin 3A <=> Precorrin 3B. Reaction R05217. No gene is listed for this step.
4. Precorrin 3B <=> Precorrin 4. S-Adenosyl-L-methionine + Precorrin 3B <=> S-Adenosyl-L-homocysteine + Precorrin 4 (R05180, EC 2.1.1.131). Catalysed by precorrin-3B C17-methyltransferase / cobalt-factor III methyltransferase: cobJ.
5. Precorrin 4 <=> Precorrin 5. S-Adenosyl-L-methionine + Precorrin 4 <=> S-Adenosyl-L-homocysteine + Precorrin 5 (R05181, EC 2.1.1.133). Catalysed by precorrin-4/cobalt-precorrin-4 C11-methyltransferase: cobM.
6. Precorrin 5 <=> Precorrin 6X. Reaction R05219. No gene is listed for this step.
7. Precorrin 6X <=> Precorrin 6Y. Precorrin 6Y + NADP+ <=> Precorrin 6X + NADPH + H+ (R05150, EC 1.3.1.54). Catalysed by precorrin-6A/cobalt-precorrin-6A reductase: cobK.
8. Precorrin 6Y <=> Precorrin 8X. Reaction R05149. No gene is listed for this step.
9. Precorrin 8X <=> Hydrogenobyrinate (R05177, EC 5.4.99.61). Catalysed by precorrin-8X/cobalt-precorrin-8 methylmutase: JL105_07060.
10. Hydrogenobyrinate <=> Hydrogenobyrinate a,c diamide. Hydrogenobyrinate + 2 L-Glutamine + 2 ATP + 2 H2O <=> Hydrogenobyrinate a,c diamide + 2 Orthophosphate + 2 L-Glutamate + 2 ADP (R05224, EC 6.3.5.9). Catalysed by cobyrinic acid a,c-diamide synthase: JL105_07065.
11. Hydrogenobyrinate a,c diamide <=> Cob(II)yrinate a,c diamide. Reaction R05227. No gene is listed for this step.

Shikimate pathway, phosphoenolpyruvate + erythrose-4P => chorismate (module M00022, partly present)
1. Phosphoenolpyruvate + D-Erythrose 4-phosphate <=> 2-Dehydro-3-deoxy-D-arabino-heptonate 7-phosphate. Phosphoenolpyruvate + D-Erythrose 4-phosphate + H2O <=> 2-Dehydro-3-deoxy-D-arabino-heptonate 7-phosphate + Orthophosphate (R01826, EC 2.5.1.54). Catalysed by 3-deoxy-7-phosphoheptulonate synthase: JL105_05765.
2. 2-Dehydro-3-deoxy-D-arabino-heptonate 7-phosphate <=> 3-Dehydroquinate. 2-Dehydro-3-deoxy-D-arabino-heptonate 7-phosphate <=> 3-Dehydroquinate + Orthophosphate (R03083, EC 4.2.3.4). Catalysed by 3-dehydroquinate synthase: aroB (JL105_04250).
3. 3-Dehydroquinate <=> 3-Dehydroshikimate. 3-Dehydroquinate <=> 3-Dehydroshikimate + H2O (R03084, EC 4.2.1.10). Catalysed by 3-dehydroquinate dehydratase II: aroQ (JL105_04700).
4. 3-Dehydroshikimate <=> Shikimate. Shikimate + NADP+ <=> 3-Dehydroshikimate + NADPH + H+ (R02413, EC 1.1.1.25). Catalysed by shikimate dehydrogenase: aroE (JL105_04605).
5. Shikimate <=> Shikimate 3-phosphate. ATP + Shikimate <=> ADP + Shikimate 3-phosphate (R02412, EC 2.7.1.71). Catalysed by shikimate kinase: JL105_04695.
6. Shikimate 3-phosphate <=> 5-O-(1-Carboxyvinyl)-3-phosphoshikimate. Reaction R03460. No gene is listed for this step.
7. 5-O-(1-Carboxyvinyl)-3-phosphoshikimate <=> Chorismate. 5-O-(1-Carboxyvinyl)-3-phosphoshikimate <=> Chorismate + Orthophosphate (R01714, EC 4.2.3.5). Catalysed by chorismate synthase: aroC (JL105_04245).

De novo pyrimidine biosynthesis, glutamine (+ PRPP) => UMP (module M00051, partly present)
1. L-Glutamine <=> Carbamoyl phosphate. 2 ATP + L-Glutamine + HCO3- + H2O <=> 2 ADP + Orthophosphate + L-Glutamate + Carbamoyl phosphate (R00575, EC 6.3.5.5). Catalysed by carbamoyl-phosphate synthase large subunit: JL105_08025.
2. Carbamoyl phosphate <=> N-Carbamoyl-L-aspartate. Carbamoyl phosphate + L-Aspartate <=> Orthophosphate + N-Carbamoyl-L-aspartate (R01397, EC 2.1.3.2). Catalysed by aspartate carbamoyltransferase catalytic subunit: pyrB (JL105_03050); aspartate carbamoyltransferase regulatory subunit: JL105_03055.
3. N-Carbamoyl-L-aspartate <=> (S)-Dihydroorotate. (S)-Dihydroorotate + H2O <=> N-Carbamoyl-L-aspartate (R01993, EC 3.5.2.3). Catalysed by dihydroorotase: JL105_03060.
4. (S)-Dihydroorotate <=> Orotate. (S)-Dihydroorotate + NAD+ <=> Orotate + H+ + NADH (R01869, EC 1.3.1.14). Catalysed by dihydroorotate dehydrogenase electron transfer subunit: JL105_03070; dihydroorotate dehydrogenase (NAD+) catalytic subunit: JL105_03075.
5. Orotate + 5-Phospho-alpha-D-ribose 1-diphosphate <=> Orotidine 5'-phosphate. Orotidine 5'-phosphate + Diphosphate <=> Orotate + 5-Phospho-alpha-D-ribose 1-diphosphate (R01870, EC 2.4.2.10). Catalysed by orotate phosphoribosyltransferase: JL105_03080.
6. Orotidine 5'-phosphate <=> UMP. Orotidine 5'-phosphate <=> UMP + CO2 (R00965, EC 4.1.1.23). Catalysed by orotidine-5'-phosphate decarboxylase: pyrF (JL105_03065).

Pimeloyl-ACP biosynthesis, BioC-BioH pathway, malonyl-ACP => pimeloyl-ACP (module M00572, partly present)
1. Malonyl-[acyl-carrier protein] <=> Malonyl-[acp] methyl ester. Reaction R09543. No gene is listed for this step.
2. Malonyl-[acp] methyl ester <=> 3-Ketoglutaryl-[acp] methyl ester. Malonyl-[acp] methyl ester + Malonyl-[acyl-carrier protein] <=> 3-Ketoglutaryl-[acp] methyl ester + CO2 + Acyl-carrier protein (R10115, EC 2.3.1.179). Catalysed by 3-oxoacyl-[acyl-carrier-protein] synthase II: fabF.
3. 3-Ketoglutaryl-[acp] methyl ester <=> 3-Hydroxyglutaryl-[acp] methyl ester. 3-Ketoglutaryl-[acp] methyl ester + NADPH + H+ <=> 3-Hydroxyglutaryl-[acp] methyl ester + NADP+ (R10116, EC 1.1.1.100). Catalysed by 3-oxoacyl-[acyl-carrier protein] reductase: fabG.
4. 3-Hydroxyglutaryl-[acp] methyl ester <=> Enoylglutaryl-[acp] methyl ester. 3-Hydroxyglutaryl-[acp] methyl ester <=> Enoylglutaryl-[acp] methyl ester + H2O (R10117, EC 4.2.1.59). Catalysed by 3-hydroxyacyl-[acyl-carrier-protein] dehydratase: fabZ.
5. Enoylglutaryl-[acp] methyl ester <=> Glutaryl-[acp] methyl ester. Reaction R10118. No gene is listed for this step.
6. Glutaryl-[acp] methyl ester <=> 3-Ketopimeloyl-[acp] methyl ester. Glutaryl-[acp] methyl ester + Malonyl-[acyl-carrier protein] <=> 3-Ketopimeloyl-[acp] methyl ester + CO2 + Acyl-carrier protein (R10119, EC 2.3.1.179). Catalysed by 3-oxoacyl-[acyl-carrier-protein] synthase II: fabF.
7. 3-Ketopimeloyl-[acp] methyl ester <=> 3-Hydroxypimeloyl-[acp] methyl ester. 3-Ketopimeloyl-[acp] methyl ester + NADPH + H+ <=> 3-Hydroxypimeloyl-[acp] methyl ester + NADP+ (R10120, EC 1.1.1.100). Catalysed by 3-oxoacyl-[acyl-carrier protein] reductase: fabG.
8. 3-Hydroxypimeloyl-[acp] methyl ester <=> Enoylpimeloyl-[acp] methyl ester. 3-Hydroxypimeloyl-[acp] methyl ester <=> Enoylpimeloyl-[acp] methyl ester + H2O (R10121, EC 4.2.1.59). Catalysed by 3-hydroxyacyl-[acyl-carrier-protein] dehydratase: fabZ.
9. Enoylpimeloyl-[acp] methyl ester <=> Pimeloyl-[acyl-carrier protein] methyl ester. Reaction R10122. No gene is listed for this step.
10. Pimeloyl-[acyl-carrier protein] methyl ester <=> Pimeloyl-[acyl-carrier protein]. Reaction R09725. No gene is listed for this step.

UDP-MurNAc biosynthesis, Fru-6P => UDP-MurNAc (module M00995, partly present)
1. D-Fructose 6-phosphate <=> D-Glucosamine 6-phosphate. Reaction R00768. No gene is listed for this step.
2. D-Glucosamine 6-phosphate <=> alpha-D-Glucosamine 1-phosphate. alpha-D-Glucosamine 1-phosphate <=> D-Glucosamine 6-phosphate (R02060, EC 5.4.2.10). Catalysed by phosphoglucosamine mutase: JL105_09090.
3. alpha-D-Glucosamine 1-phosphate <=> N-Acetyl-alpha-D-glucosamine 1-phosphate. Acetyl-CoA + alpha-D-Glucosamine 1-phosphate <=> CoA + N-Acetyl-alpha-D-glucosamine 1-phosphate (R05332, EC 2.3.1.157). Catalysed by bifunctional UDP-N-acetylglucosamine pyrophosphorylase / glucosamine-1-phosphate N-acetyltransferase: glmU (JL105_09945).
4. N-Acetyl-alpha-D-glucosamine 1-phosphate <=> UDP-N-acetyl-alpha-D-glucosamine. UTP + N-Acetyl-alpha-D-glucosamine 1-phosphate <=> Diphosphate + UDP-N-acetyl-alpha-D-glucosamine (R00416, EC 2.7.7.23). Catalysed by bifunctional UDP-N-acetylglucosamine pyrophosphorylase / glucosamine-1-phosphate N-acetyltransferase: glmU.
5. UDP-N-acetyl-alpha-D-glucosamine <=> UDP-N-acetyl-3-(1-carboxyvinyl)-D-glucosamine. Phosphoenolpyruvate + UDP-N-acetyl-alpha-D-glucosamine <=> UDP-N-acetyl-3-(1-carboxyvinyl)-D-glucosamine + Orthophosphate (R00660, EC 2.5.1.7). Catalysed by UDP-N-acetylglucosamine 1-carboxyvinyltransferase: murA (JL105_04345), murA (JL105_08240).
6. UDP-N-acetyl-3-(1-carboxyvinyl)-D-glucosamine <=> UDP-N-acetylmuramate. UDP-N-acetylmuramate + NAD+ <=> UDP-N-acetyl-3-(1-carboxyvinyl)-D-glucosamine + NADH + H+ (R03191, EC 1.3.1.98). Catalysed by UDP-N-acetylmuramate dehydrogenase: murB (JL105_07885). Alternatively: UDP-N-acetylmuramate + NADP+ <=> UDP-N-acetyl-3-(1-carboxyvinyl)-D-glucosamine + NADPH + H+ (R03192, EC 1.3.1.98). Catalysed by UDP-N-acetylmuramate dehydrogenase: murB.

Reductive acetyl-CoA pathway (Wood-Ljungdahl pathway) (module M00377, partly present)
1. CO2 <=> CO. Reaction R07157. No gene is listed for this step.
2. From the substrate of step 1: CO2 <=> Formate. Formate + NADP+ <=> CO2 + NADPH + H+ (R00134, EC 1.17.1.10). Catalysed by formate dehydrogenase (NADP+) alpha subunit: fdhF (JL105_10655).
3. Formate + Tetrahydrofolate <=> 10-Formyltetrahydrofolate. Reaction R00943 (JL105_02165), as in step 4 of module M00140.
4. 10-Formyltetrahydrofolate <=> 5,10-Methenyltetrahydrofolate. Reaction R01655 (JL105_04135, JL105_11300), as in step 3 of module M00140.
5. 5,10-Methenyltetrahydrofolate <=> 5,10-Methylenetetrahydrofolate. Reaction R01220 (JL105_04135), as in step 2 of module M00140.
6. 5,10-Methylenetetrahydrofolate <=> 5-Methyltetrahydrofolate. 5-Methyltetrahydrofolate + NAD+ <=> 5,10-Methylenetetrahydrofolate + NADH + H+ (R07168, EC 1.5.1.54). Catalysed by methylenetetrahydrofolate reductase (NADH): metF (JL105_06545).
7. CO + 5-Methyltetrahydrofolate => Tetrahydrofolate + Acetyl-CoA. Reaction R02289 then R08433 or R10243. No gene is listed for this step.

Guanine ribonucleotide biosynthesis, IMP => GDP,GTP (module M00050, partly present)
1. IMP <=> Xanthosine 5'-phosphate. IMP + NAD+ + H2O <=> Xanthosine 5'-phosphate + NADH + H+ (R01130, EC 1.1.1.205). Catalysed by IMP dehydrogenase: guaB (JL105_02040).
2. Xanthosine 5'-phosphate <=> GMP. ATP + Xanthosine 5'-phosphate + Ammonia <=> AMP + Diphosphate + GMP (R01230, EC 6.3.5.2). Catalysed by GMP synthase (glutamine-hydrolysing): JL105_01025, guaA (JL105_02045). Alternatively: ATP + Xanthosine 5'-phosphate + L-Glutamine + H2O <=> AMP + Diphosphate + GMP + L-Glutamate (R01231, EC 6.3.5.2). Catalysed by GMP synthase (glutamine-hydrolysing): JL105_01025, guaA.
3. GMP <=> GDP. ATP + GMP <=> ADP + GDP (R00332, EC 2.7.4.8). Catalysed by guanylate kinase: gmk (JL105_05730).
4. GDP <=> GTP. Reaction R00330. No gene is listed for this step.

NAD biosynthesis, aspartate => quinolinate => NAD (module M00115, partly present)
1. L-Aspartate <=> Iminoaspartate. Reaction R00481 or R07410 or R07407. No gene is listed for this step.
2. Iminoaspartate <=> Quinolinate. Quinolinate + 2 H2O + Orthophosphate <=> Iminoaspartate + Glycerone phosphate (R04292, EC 2.5.1.72). Catalysed by quinolinate synthase: nadA (JL105_01685).
3. Quinolinate <=> Nicotinate D-ribonucleotide. Nicotinate D-ribonucleotide + Diphosphate + CO2 <=> Quinolinate + 5-Phospho-alpha-D-ribose 1-diphosphate (R03348, EC 2.4.2.19). Catalysed by nicotinate-nucleotide pyrophosphorylase (carboxylating): nadC (JL105_01680).
4. Nicotinate D-ribonucleotide <=> Deamino-NAD+. ATP + Nicotinate D-ribonucleotide <=> Diphosphate + Deamino-NAD+ (R03005, EC 2.7.7.18). Catalysed by nicotinate-nucleotide adenylyltransferase: JL105_03790.
5. Deamino-NAD+ <=> NAD+. ATP + Deamino-NAD+ + Ammonia <=> AMP + Diphosphate + NAD+ (R00189, EC 6.3.1.5). Catalysed by NAD+ synthase: nadE (JL105_01595), nadE (JL105_04220).

Pyrimidine deoxyribonucleotide biosynthesis, UDP => dTTP (module M00938, partly present)
1. UDP <=> dUDP. dUDP + Thioredoxin disulfide + H2O <=> Thioredoxin + UDP (R02018, EC 1.17.4.1). Catalysed by ribonucleoside-diphosphate reductase alpha chain: JL105_07335.
2. dUDP <=> dUTP. Reaction R02331. No gene is listed for this step.
3. dUTP <=> dUMP. dUTP + H2O <=> dUMP + Diphosphate (R02100, EC 3.6.1.23). Catalysed by dUTP diphosphatase: dut (JL105_05170).
4. dUMP <=> dTMP. 5,10-Methylenetetrahydrofolate + dUMP + NADPH + H+ <=> Tetrahydrofolate + dTMP + NADP+ (R06613, EC 2.1.1.148). Catalysed by thymidylate synthase (FAD): JL105_09615.
5. dTMP <=> dTDP. ATP + dTMP <=> ADP + dTDP (R02094, EC 2.7.4.9). Catalysed by dTMP kinase: JL105_00600.
6. dTDP <=> dTTP. Reaction R02093. No gene is listed for this step.

Adenine ribonucleotide degradation, AMP => Urate (module M00958, partly present)
1. AMP <=> IMP. Reaction R00181. No gene is listed for this step.
2. IMP <=> Inosine. IMP + H2O <=> Inosine + Orthophosphate (R01126, EC 3.1.3.5). Catalysed by 5'/3'-nucleotidase: surE (JL105_11215); 5'-nucleotidase / UDP-sugar diphosphatase: JL105_01095, JL105_08930.
3. From the substrate of step 1: AMP <=> Adenosine. AMP + H2O <=> Adenosine + Orthophosphate (R00183, EC 3.1.3.5). Catalysed by 5'/3'-nucleotidase: surE; 5'-nucleotidase / UDP-sugar diphosphatase: JL105_01095, JL105_08930.
4. Adenosine <=> Inosine. Adenosine + H2O <=> Inosine + Ammonia (R01560, EC 3.5.4.4). Catalysed by purine-nucleoside/S-methyl-5'-thioadenosine phosphorylase / adenosine deaminase: pgeF (JL105_04400).
5. Inosine <=> Hypoxanthine. Inosine + Orthophosphate <=> Hypoxanthine + alpha-D-Ribose 1-phosphate (R01863, EC 2.4.2.1). Catalysed by purine-nucleoside phosphorylase: JL105_04865; purine-nucleoside/S-methyl-5'-thioadenosine phosphorylase / adenosine deaminase: pgeF.
6. Hypoxanthine <=> Xanthine. Reaction R01768 or R01769. No gene is listed for this step.
7. Xanthine <=> Urate. Reaction R02103 or R02107. No gene is listed for this step.

Pyrimidine ribonucleotide biosynthesis, UMP => UDP/UTP,CDP/CTP (module M00052, partly present)
1. UMP <=> UDP. ATP + UMP <=> ADP + UDP (R00158, EC 2.7.4.22). Catalysed by uridylate kinase: JL105_05260.
2. UDP <=> UTP. Reaction R00156. No gene is listed for this step.
3. UTP <=> CTP. ATP + UTP + Ammonia <=> ADP + Orthophosphate + CTP (R00571, EC 6.3.4.2). Catalysed by CTP synthase: JL105_08445. Alternatively: ATP + UTP + L-Glutamine + H2O <=> ADP + Orthophosphate + CTP + L-Glutamate (R00573, EC 6.3.4.2). Catalysed by CTP synthase: JL105_08445.
4. CTP <=> CDP. Reaction R00570. No gene is listed for this step.

Pantothenate biosynthesis, valine/L-aspartate => pantothenate (module M00119, partly present)
1. L-Valine <=> 3-Methyl-2-oxobutanoic acid. Reaction R01214. No gene is listed for this step.
2. 3-Methyl-2-oxobutanoic acid <=> 2-Dehydropantoate. 5,10-Methylenetetrahydrofolate + 3-Methyl-2-oxobutanoic acid + H2O <=> Tetrahydrofolate + 2-Dehydropantoate (R01226, EC 2.1.2.11). Catalysed by 3-methyl-2-oxobutanoate hydroxymethyltransferase: panB (JL105_08170).
3. 2-Dehydropantoate <=> (R)-Pantoate. Reaction R02472. No gene is listed for this step.
4. New starting compound: L-Aspartate <=> beta-Alanine. L-Aspartate <=> beta-Alanine + CO2 (R00489, EC 4.1.1.11). Catalysed by aspartate 1-decarboxylase: JL105_08160.
5. (R)-Pantoate + beta-Alanine <=> Pantothenate. ATP + (R)-Pantoate + beta-Alanine <=> AMP + Diphosphate + Pantothenate (R02473, EC 6.3.2.1). Catalysed by pantoate--beta-alanine ligase: JL105_08165.

Fatty acid biosynthesis, initiation (module M00082, partly present)
1. Acetyl-CoA <=> Malonyl-CoA. Reaction R00742. No gene is listed for this step.
2. Malonyl-CoA <=> Malonyl-[acyl-carrier protein]. Malonyl-CoA + Acyl-carrier protein <=> CoA + Malonyl-[acyl-carrier protein] (R01626, EC 2.3.1.39). Catalysed by [acyl-carrier-protein] S-malonyltransferase: fabD (JL105_02960).
3. From the substrate of step 1: Acetyl-CoA <=> Acetyl-[acyl-carrier protein]. Reaction R01624. No gene is listed for this step.
4. Acetyl-[acyl-carrier protein] + Malonyl-[acyl-carrier protein] <=> Acetoacetyl-[acp]. Reaction R04355 (fabF), as in step 1 of module M00083.
Alternative to steps 3-4: Acetyl-CoA + Malonyl-[acyl-carrier protein] <=> Acetoacetyl-[acp]. Acetyl-CoA + Malonyl-[acyl-carrier protein] <=> Acetoacetyl-[acp] + CoA + CO2 (R10707, EC 2.3.1.180). Catalysed by 3-oxoacyl-[acyl-carrier-protein] synthase III: JL105_02950.

CMP-Pse5Ac7Ac biosynthesis, UDP-GlcNAc => CMP-Pse5Ac7Ac (module M01007, partly present)
1. UDP-N-acetyl-alpha-D-glucosamine <=> UDP-2-acetamido-2,6-dideoxy-beta-L-arabino-hexos-4-ulose. UDP-N-acetyl-alpha-D-glucosamine <=> UDP-2-acetamido-2,6-dideoxy-beta-L-arabino-hexos-4-ulose + H2O (R09697, EC 4.2.1.115). Catalysed by UDP-N-acetylglucosamine 4,6-dehydratase: pseB (JL105_08035).
2. UDP-2-acetamido-2,6-dideoxy-beta-L-arabino-hexos-4-ulose <=> UDP-4-amino-4,6-dideoxy-N-acetyl-beta-L-altrosamine. Reaction R09825. No gene is listed for this step.
3. UDP-4-amino-4,6-dideoxy-N-acetyl-beta-L-altrosamine <=> UDP-2,4-bis(acetamido)-2,4,6-trideoxy-beta-L-altropyranose. Reaction R09842. No gene is listed for this step.
4. UDP-2,4-bis(acetamido)-2,4,6-trideoxy-beta-L-altropyranose <=> 2,4-Bis(acetamido)-2,4,6-trideoxy-beta-L-altropyranose. UDP-2,4-bis(acetamido)-2,4,6-trideoxy-beta-L-altropyranose + H2O <=> 2,4-Bis(acetamido)-2,4,6-trideoxy-beta-L-altropyranose + UDP (R09834, EC 3.6.1.57). Catalysed by UDP-2,4-diacetamido-2,4,6-trideoxy-beta-L-altropyranose hydrolase: pseG (JL105_08010).
5. 2,4-Bis(acetamido)-2,4,6-trideoxy-beta-L-altropyranose <=> Pseudaminic acid. 2,4-Bis(acetamido)-2,4,6-trideoxy-beta-L-altropyranose + Phosphoenolpyruvate + H2O <=> Pseudaminic acid + Orthophosphate (R09841, EC 2.5.1.97). Catalysed by pseudaminic acid synthase: pseI (JL105_08005).
6. Pseudaminic acid <=> CMP-pseudaminic acid. Reaction R09843. No gene is listed for this step.

Methionine degradation (module M00035, partly present)
1. L-Methionine <=> S-Adenosyl-L-methionine. Orthophosphate + Diphosphate + S-Adenosyl-L-methionine <=> ATP + L-Methionine + H2O (R00177, EC 2.5.1.6). Catalysed by S-adenosylmethionine synthetase: JL105_08150.
2. S-Adenosyl-L-methionine <=> S-Adenosyl-L-homocysteine. S-Adenosyl-L-methionine + DNA cytosine <=> S-Adenosyl-L-homocysteine + 5-Methylcytosine in DNA (R04858, EC 2.1.1.37). Catalysed by DNA (cytosine-5)-methyltransferase 1: JL105_08680.
3. S-Adenosyl-L-homocysteine <=> L-Homocysteine. Reaction R00192. No gene is listed for this step.
4. L-Serine + L-Homocysteine <=> L-Cystathionine. Reaction R01290. No gene is listed for this step.

Propanoyl-CoA metabolism, propanoyl-CoA => succinyl-CoA (module M00741, partly present)
1. Propanoyl-CoA <=> (S)-Methylmalonyl-CoA. Reaction R01859. No gene is listed for this step.
